479437.5 (emmamglass/Bacterial_Pathogens_GENRE_Database): Glycine, serine and threonine metabolism
Organism: Eggerthella lenta DSM 2243
21 reactions and 26 genes.
The model file names no subsystems; reactions are grouped by the subsystem or pathway that their identifiers have in BiGG, VMH, KEGG or MetaCyc, so a group may be only a fragment of its pathway.
Gene identifiers with a prefix, such as eex:EZJ17_08315, appear to be sequence matches in KEGG and can belong to other species.

- L-Homoserine + ATP -> O-Phospho-L-homoserine + ADP + H+ in the cytosol. ATP:L-homoserine O-phosphotransferase (EC 2.7.1.39), encoded by eex:EZJ17_08315 or ele:Elen_1446.
- H2O + O-Phospho-L-homoserine -> L-Threonine + Phosphate in the cytosol. O-Phospho-L-homoserine phospho-lyase (adding water) (EC 4.2.3.1, 4.2.99.2), encoded by ele:Elen_0567.
- L-Threonine <-> Glycine + Acetaldehyde in the cytosol. Threonine Aldolase (EC 4.1.2.5), encoded by ele:Elen_2927.
- L-Serine + Tetrahydrofolate <-> H2O + Glycine + 5-10-Methylenetetrahydrofolate in the cytosol. 5,10-Methylenetetrahydrofolate:glycine hydroxymethyltransferase (EC 2.1.2.1), encoded by emt:CPZ25_004365 or ele:Elen_1035 or fnc:HMPREF0946_01282.
- L-Allothreonine <-> Glycine + Acetaldehyde in the cytosol. Rxn0-5234.M.Chlamyexp.L-Allo-Threonine (EC 4.1.2.48, 4.1.2.49, 4.1.2.5), encoded by ele:Elen_2927.
- Glycine + L-Arginine <-> Glycocyamine + Ornithine in the cytosol. Arginine-Glycine Transamidinase (EC 2.1.4.1), encoded by ele:Elen_0143.
- Ectoine + H2O <-> (2S)-2-acetamido-4-aminobutanoate in the cytosol. R09800 (EC 3.5.4.44), encoded by ppru:FDP22_11890 or htq:FRZ44_08400.
- H2O + (2S)-2-acetamido-4-aminobutanoate <-> Acetate + L-2,4-Diaminobutyrate in the cytosol. N2-acetyl-L-2,4-diaminobutanoate amidohydrolase (EC 3.5.1.-, 3.5.1.125), encoded by daa:AKL17_0185.
- L-Glutamate + L-Aspartate4-semialdehyde <-> L-2,4-Diaminobutyrate + 2-Oxoglutarate in the cytosol. L-2,4-diaminobutyrate:2-oxoglutarate 4-aminotransferase (EC 2.6.1.-, 2.6.1.76), encoded by pbh:AAW51_2718.
- 2-Oxoglutarate + phosphoserine <-> L-Glutamate + 3-Phosphonooxypyruvate in the cytosol. 3Php Transaminase (EC 2.6.1.52), encoded by ele:Elen_1324.
- NAD + 3-Phosphoglycerate <-> 3-Phosphonooxypyruvate + NADH + H+ in the cytosol. Phosphoglycerate Dehydrogenase (EC 1.1.1.95), encoded by ele:Elen_0965 or ele:Elen_1873.
- NAD + Glycerate <-> Hydroxypyruvate + NADH + H+ in the cytosol. D-Glycerate Dehydrogenase (EC 1.1.1.26, 1.1.1.29, 1.1.1.81), encoded by ele:Elen_2575 or ele:Elen_2705.
- ATP + L-Aspartate <-> ADP + 4-Phospho-L-aspartate in the cytosol. Aspartate Kinase (EC 2.7.2.4), encoded by ele:Elen_2702.
- 4-Phospho-L-aspartate + NADPH + H+ <-> L-Aspartate4-semialdehyde + NADP + Phosphate in the cytosol. Aspartate-Semialdehyde Dehydrogenase (EC 1.2.1.11), encoded by kci:CKCE_0405 or ele:Elen_2701.
- NAD + L-Homoserine <-> NADH + H+ + L-Aspartate4-semialdehyde in the cytosol. Homoserine Dehydrogenase (EC 1.1.1.3), encoded by ele:Elen_0280.
- NADP + L-Homoserine <-> NADPH + H+ + L-Aspartate4-semialdehyde in the cytosol. Homoserine Dehydrogenase (EC 1.1.1.3), encoded by ele:Elen_0280.
- phosphoserine + H2O -> Phosphate + L-Serine in the cytosol. L-O-Phosphoserine phosphohydrolase (EC 3.1.3.3), encoded by pcat:Pcatena_05720 or ele:Elen_1446.
- L-Serine -> NH3 + Pyruvate in the cytosol. L-Serine Ammonia-Lyase (EC 4.2.1.13, 4.3.1.17, 4.3.1.19), encoded by ele:Elen_0952.
- CDP-diacylglycerol + L-Serine <-> CMP + H+ + ps_BS in the cytosol. Cdp-Diacylglycerol:L-Serine 3-Phosphatidyltransferase (EC 2.7.8.8), encoded by sale:EPH95_03410.
- L-Serine + Indoleglycerol phosphate <-> H2O + L-Tryptophan + Glyceraldehyde3-phosphate in the cytosol. Tryptophan Synthase (EC 4.2.1.20), encoded by ele:Elen_1225.
- Creatine + H2O -> Sarcosine + Urea in the cytosol. Creatine amidinohydrolase (EC 3.5.3.3), encoded by mamo:A6B35_32655.